De Novo Triacylglycerol Biosynthesis TG(20:0/20:0/20:4(5Z,8Z,11Z,14Z)) (SMP0015961, PW016836)

Organism: Homo sapiens
Category: Metabolic

Description
A triglyceride (TG, triacylglycerol, TAG, or triacylglyceride) is an ester derived from glycerol and three fatty acids. Triglycerides are the main constituents of body fat in humans and other animals, as well as vegetable fat. They are also present in the blood to enable the bidirectional transference of adipose fat and blood glucose from the liver, and are a major component of human skin oils. (Wikipedia) De novo biosynthesis of triglycerides is also known as the phosphatidic acid pathway, and it is mainly associated with the liver and adipose tissue. All membrane-localized enzymes are coloured dark green in the image. First, dihydroxyacetone phosphate (or glycerone phosphate) from glycolysis is used by the cytosolic enzyme glycerol-3-phosphate dehydrogenase [NAD(+)] to synthesize sn-glycerol 3-phosphate. Second, the mitochondrial outer membrane enzyme glycerol-3-phosphate acyltransferase esterifies an acyl-group to the sn-1 position of sn-glycerol 3-phosphate to form 1-acyl-sn-glycerol 3-phosphate (lysophosphatidic acid or LPA). The next three steps are localized to the endoplasmic reticulum membrane. The enzyme 1-acyl-sn-glycerol-3-phosphate acyltransferase converts LPA into phosphatidic acid (1,2-diacyl-sn-glycerol 3-phosphate) by esterifying an acyl-group to the sn-2 position of the glycerol backbone. Next, magnesium-dependent phosphatidate phosphatase catalyzes the conversion of phosphatidic acid into diacylglycerol. Last, the enzyme diacylglycerol O-acyltransferase synthesizes triacylglycerol from diacylglycerol and a fatty acyl-CoA.

Reactions and transport
1. NADH + Dihydroxyacetone phosphate + Hydrogen Ion => NAD + Glycerol 3-phosphate; catalysed by Glycerol-3-phosphate dehydrogenase [NAD(+)], cytoplasmic (GPD1)
2. Eicosanoyl-CoA + Glycerol 3-phosphate => Coenzyme A + LPA(20:0/0:0); catalysed by Glycerol-3-phosphate acyltransferase 1, mitochondrial (GPAM)
3. Eicosanoyl-CoA + LPA(20:0/0:0) => Coenzyme A + PA(20:0/20:0); catalysed by 1-acyl-sn-glycerol-3-phosphate acyltransferase alpha (AGPAT1)
4. Water + PA(20:0/20:0) => DG(20:0/20:0/0:0) + Phosphate; catalysed by Phosphatidate phosphatase LPIN1 (LPIN1)
5. Arachidonyl-CoA + DG(20:0/20:0/0:0) => Coenzyme A + TG(20:0/20:0/20:4(5Z,8Z,11Z,14Z))[iso3]; catalysed by Diacylglycerol O-acyltransferase 1 (DGAT1)

Linked pathways
Glycolysis via Dihydroxyacetone phosphate

Proteins
Glycerol-3-phosphate acyltransferase 1, mitochondrial (GPAM, Q9HCL2); Glycerol-3-phosphate dehydrogenase [NAD(+)], cytoplasmic (GPD1, P21695); 1-acyl-sn-glycerol-3-phosphate acyltransferase alpha (AGPAT1, Q99943); Diacylglycerol O-acyltransferase 1 (DGAT1, O75907); Phosphatidate phosphatase LPIN1 (LPIN1, Q14693)

Metabolites
Arachidonyl-CoA; Coenzyme A; DG(20:0/20:0/0:0); Dihydroxyacetone phosphate; Eicosanoyl-CoA; Glycerol 3-phosphate; Hydrogen Ion; LPA(20:0/0:0); NAD; NADH; PA(20:0/20:0); Phosphate; TG(20:0/20:0/20:4(5Z,8Z,11Z,14Z))[iso3]; Water

References
PMID 18238778, PMID 21873652, PMID 16214399, PMID 8944226, PMID 24549054, PMID 7772607, PMID 14702039, PMID 17974005